Sulfur metabolism in Staphylococcus caprae
Subsystem of 29380.14 (emmamglass/ProbioticsAndWomensHealth), a genome-scale metabolic model of Staphylococcus caprae. It holds 6 reactions and 9 genes.
The model file names no subsystems; reactions are grouped by the subsystem or pathway that their identifiers have in BiGG, VMH, KEGG or MetaCyc, so a group may be only a fragment of its pathway.
Gene identifiers with a prefix, such as scar:DWB96_10700, appear to be sequence matches in KEGG and can belong to other species.

- Decylubiquinone + 2 H2S2O3 <=> Decylubiquinol + Tetrathionate in the cytosol. thiosulfate:6-decylubiquinone oxidoreductase (EC 1.8.5.2), encoded by scar:DWB96_10700.
- trdrd + 3-phosphoadenylylsulfate <=> Adenosine 3-5-bisphosphate + trdox + H+ + Sulfite in the cytosol. Phosphoadenylyl-Sulfate Reductase (Thioredoxin) (EC 1.8.4.8), encoded by scar:DWB96_01540.
- Alkanesulfonate + FMNH2 + O2 <=> FMN + RCHO + H2O + Sulfite in the cytosol. alkanesulfonate, reduced-FMN:oxygen oxidoreductase (EC 1.14.14.5), encoded by rle:pRL90242 or ava:Ava_2443 or pam:PANA_1376.
- H2O + 3-phosphoadenylylsulfate => Phosphate + APS in the cytosol. 3'-Phospho-5'-Adenylyl Sulfate 3'-Phosphohydrolase (EC 3.1.3.7), encoded by aae:aq_1630 or pca:Pcar_1558 or scar:DWB96_05875.
- H2O + Homocysteine => NH3 + H+ + 2-Oxobutyrate + H2S in the cytosol. L-Homocysteine Hydrogen-Sulfide-Lyase (Deaminating; 2-Oxobutanoate-Forming) (EC 4.4.1.2), encoded by scar:DWB96_12385.
- 5 H2O + 8 Cytochrome c3+ + H2S2O3 <=> 2 Sulfate + 11 H+ + 8 Cytochrome c2+ in the cytosol. rxn40040_c, no gene assigned.

Genes: scar:DWB96_10700, scar:DWB96_01540, rle:pRL90242, ava:Ava_2443, pam:PANA_1376, aae:aq_1630, pca:Pcar_1558, scar:DWB96_05875, scar:DWB96_12385